Pathway: Microbial metabolism in diverse environments - Fibrella aestuarina (part 1 of 2)
KEGG pathway fae01120
Organism: Fibrella aestuarina (Prokaryotes > Bacteria > Bacteroidota > Fibrella)
Derived from the reference map by orthology, which does not show that the pathway is active here.
Class: Pathway map

Pentose phosphate pathway (Pentose phosphate cycle) (module M00004, complete in this genome):
1. beta-D-Glucose 6-phosphate <=> D-Glucono-1,5-lactone 6-phosphate. beta-D-Glucose 6-phosphate + NADP+ <=> D-Glucono-1,5-lactone 6-phosphate + NADPH + H+ (R02736, EC 1.1.1.363, 1.1.1.49). Catalysed by glucose-6-phosphate 1-dehydrogenase: FAES_2925. Alternatively: beta-D-Glucose 6-phosphate + NAD+ <=> D-Glucono-1,5-lactone 6-phosphate + NADH + H+ (R10907, EC 1.1.1.363). Catalysed by glucose-6-phosphate 1-dehydrogenase: FAES_2925.
2. D-Glucono-1,5-lactone 6-phosphate <=> 6-Phospho-D-gluconate. D-Glucono-1,5-lactone 6-phosphate + H2O <=> 6-Phospho-D-gluconate (R02035, EC 3.1.1.31). Catalysed by 6-phosphogluconolactonase: FAES_2926; 6-phosphogluconolactonase: FAES_5288.
3. 6-Phospho-D-gluconate <=> D-Ribulose 5-phosphate. 6-Phospho-D-gluconate + NADP+ <=> D-Ribulose 5-phosphate + CO2 + NADPH + H+ (R01528, EC 1.1.1.44). Catalysed by 6-phosphogluconate dehydrogenase: FAES_2964. Alternatively: 6-Phospho-D-gluconate + NAD+ <=> D-Ribulose 5-phosphate + CO2 + NADH + H+ (R10221, EC 1.1.1.343). Catalysed by 6-phosphogluconate dehydrogenase: FAES_2964.
4. D-Ribulose 5-phosphate <=> D-Xylulose 5-phosphate (R01529, EC 5.1.3.1). Catalysed by ribulose-phosphate 3-epimerase: rpe (FAES_3179).
5. From the product of step 3: D-Ribulose 5-phosphate <=> D-Ribose 5-phosphate. D-Ribose 5-phosphate <=> D-Ribulose 5-phosphate (R01056, EC 5.3.1.6). Catalysed by ribose 5-phosphate isomerase B: FAES_5140.
6. D-Ribose 5-phosphate + D-Xylulose 5-phosphate <=> Sedoheptulose 7-phosphate + D-Glyceraldehyde 3-phosphate. Sedoheptulose 7-phosphate + D-Glyceraldehyde 3-phosphate <=> D-Ribose 5-phosphate + D-Xylulose 5-phosphate (R01641, EC 2.2.1.1). Catalysed by transketolase: FAES_0346, FAES_5010, FAES_5013.
7. Sedoheptulose 7-phosphate + D-Glyceraldehyde 3-phosphate <=> D-Erythrose 4-phosphate + D-Fructose 6-phosphate (R08575, EC 2.2.1.2). Catalysed by transaldolase: talA (FAES_0345), FAES_2938.
8. D-Erythrose 4-phosphate + D-Xylulose 5-phosphate <=> D-Fructose 6-phosphate + D-Glyceraldehyde 3-phosphate. D-Fructose 6-phosphate + D-Glyceraldehyde 3-phosphate <=> D-Erythrose 4-phosphate + D-Xylulose 5-phosphate (R01067, EC 2.2.1.1). Catalysed by transketolase: FAES_0346, FAES_5010, FAES_5013.
9. D-Fructose 6-phosphate <=> alpha-D-Glucose 6-phosphate. alpha-D-Glucose 6-phosphate <=> D-Fructose 6-phosphate (R13199, EC 5.3.1.9). Catalysed by glucose-6-phosphate isomerase: FAES_4456.
10. alpha-D-Glucose 6-phosphate <=> beta-D-Glucose 6-phosphate (R02739, EC 5.3.1.9). Catalysed by glucose-6-phosphate isomerase: FAES_4456.

Galacturonate degradation, bacteria, galacturonate => pyruvate + glyceraldehyde-3P (module M00631, complete in this genome):
1. D-Galacturonate <=> D-Tagaturonate (R01983, EC 5.3.1.12). Catalysed by glucuronate isomerase: uxaC (FAES_4823).
2. D-Tagaturonate <=> D-Altronate. D-Altronate + NAD+ <=> D-Tagaturonate + NADH + H+ (R02555, EC 1.1.1.58). Catalysed by tagaturonate reductase: uxaB1 (FAES_2993), uxaB3 (FAES_3724).
3. D-Altronate <=> 2-Dehydro-3-deoxy-D-gluconate. D-Altronate <=> 2-Dehydro-3-deoxy-D-gluconate + H2O (R01540, EC 4.2.1.7). Catalysed by altronate hydrolase: FAES_4391.
4. 2-Dehydro-3-deoxy-D-gluconate <=> 2-Dehydro-3-deoxy-6-phospho-D-gluconate. ATP + 2-Dehydro-3-deoxy-D-gluconate <=> ADP + 2-Dehydro-3-deoxy-6-phospho-D-gluconate (R01541, EC 2.7.1.45). Catalysed by 2-dehydro-3-deoxygluconokinase: FAES_2995.
5. 2-Dehydro-3-deoxy-6-phospho-D-gluconate <=> Pyruvate + D-Glyceraldehyde 3-phosphate. 2-Dehydro-3-deoxy-6-phospho-D-gluconate <=> D-Glyceraldehyde 3-phosphate + Pyruvate (R05605, EC 4.1.2.14). Catalysed by 2-dehydro-3-deoxyphosphogluconate aldolase / (4S)-4-hydroxy-2-oxoglutarate aldolase: eda (FAES_2994).

Reductive pentose phosphate cycle (Calvin cycle) (module M00165, partly present):
1. CO2 + D-Ribulose 1,5-bisphosphate <=> 3-Phospho-D-glycerate. Reaction R00024. No gene is listed for this step.
2. 3-Phospho-D-glycerate <=> 3-Phospho-D-glyceroyl phosphate. ATP + 3-Phospho-D-glycerate <=> ADP + 3-Phospho-D-glyceroyl phosphate (R01512, EC 2.7.2.3). Catalysed by phosphoglycerate kinase: FAES_0601.
3. 3-Phospho-D-glyceroyl phosphate <=> D-Glyceraldehyde 3-phosphate. D-Glyceraldehyde 3-phosphate + Orthophosphate + NAD+ <=> 3-Phospho-D-glyceroyl phosphate + NADH + H+ (R01061, EC 1.2.1.12). Catalysed by glyceraldehyde 3-phosphate dehydrogenase (phosphorylating): FAES_3167, FAES_3443.
4. D-Glyceraldehyde 3-phosphate <=> Glycerone phosphate (R01015, EC 5.3.1.1). Catalysed by triosephosphate isomerase (TIM): FAES_1251.
5. D-Glyceraldehyde 3-phosphate + Glycerone phosphate <=> D-Fructose 1,6-bisphosphate. D-Fructose 1,6-bisphosphate <=> Glycerone phosphate + D-Glyceraldehyde 3-phosphate (R01068, EC 4.1.2.13). Catalysed by fructose-bisphosphate aldolase, class II: FAES_3830.
6. D-Fructose 1,6-bisphosphate <=> D-Fructose 6-phosphate. D-Fructose 1,6-bisphosphate + H2O <=> D-Fructose 6-phosphate + Orthophosphate (R00762, EC 3.1.3.11). Catalysed by fructose-1,6-bisphosphatase I: FAES_5256.
7. D-Fructose 6-phosphate + D-Glyceraldehyde 3-phosphate <=> D-Erythrose 4-phosphate + D-Xylulose 5-phosphate. Reaction R01067 (FAES_0346, FAES_5010, FAES_5013), as in step 8 of module M00004.
8. D-Erythrose 4-phosphate + Glycerone phosphate <=> Sedoheptulose 1,7-bisphosphate. Sedoheptulose 1,7-bisphosphate <=> Glycerone phosphate + D-Erythrose 4-phosphate (R01829, EC 4.1.2.13). Catalysed by fructose-bisphosphate aldolase, class II: FAES_3830.
9. From the product of step 7: D-Erythrose 4-phosphate + D-Fructose 6-phosphate <=> Sedoheptulose 7-phosphate + D-Glyceraldehyde 3-phosphate. Reaction R08575 (talA, FAES_2938), as in step 7 of module M00004.
10. From the product of step 8: Sedoheptulose 1,7-bisphosphate <=> Sedoheptulose 7-phosphate. Reaction R01845. No gene is listed for this step.
11. Sedoheptulose 7-phosphate + D-Glyceraldehyde 3-phosphate <=> D-Ribose 5-phosphate + D-Xylulose 5-phosphate. Reaction R01641 (FAES_0346, FAES_5010, FAES_5013), as in step 6 of module M00004.
12. D-Ribose 5-phosphate <=> D-Ribulose 5-phosphate. Reaction R01056 (FAES_5140), as in step 5 of module M00004.
13. From the product of step 11: D-Xylulose 5-phosphate <=> D-Ribulose 5-phosphate. Reaction R01529 (rpe), as in step 4 of module M00004.
14. D-Ribulose 5-phosphate <=> D-Ribulose 1,5-bisphosphate. Reaction R01523. No gene is listed for this step.

Reductive citrate cycle (Arnon-Buchanan cycle) (module M00173, partly present):
1. Acetyl-CoA <=> Pyruvate. Reaction R01196 or R10866. No gene is listed for this step.
2. Pyruvate <=> Phosphoenolpyruvate. Reaction R00199 or R00206. No gene is listed for this step.
3. Phosphoenolpyruvate <=> Oxaloacetate. Reaction R00345. No gene is listed for this step.
  Alternative to steps 2-3: Pyruvate <=> Oxaloacetate. ATP + Pyruvate + HCO3- <=> ADP + Orthophosphate + Oxaloacetate (R00344, EC 6.4.1.1). Catalysed by pyruvate carboxylase: FAES_3520.
4. Oxaloacetate <=> (S)-Malate. (S)-Malate + NAD+ <=> Oxaloacetate + NADH + H+ (R00342, EC 1.1.1.37). Catalysed by malate dehydrogenase: FAES_4618.
5. (S)-Malate <=> Fumarate. (S)-Malate <=> Fumarate + H2O (R01082, EC 4.2.1.2). Catalysed by fumarate hydratase, class II: FAES_2902.
6. Fumarate <=> Succinate. Quinone + Succinate <=> Hydroquinone + Fumarate (R02164, EC 1.3.5.1). Catalysed by succinate dehydrogenase flavoprotein subunit: FAES_0572; succinate dehydrogenase iron-sulfur subunit: FAES_0571; succinate dehydrogenase cytochrome b subunit: FAES_0573.
7. Succinate <=> Succinyl-CoA. ATP + Succinate + CoA <=> ADP + Orthophosphate + Succinyl-CoA (R00405, EC 6.2.1.5). Catalysed by succinyl-CoA synthetase alpha subunit: FAES_1933; succinyl-CoA synthetase beta subunit: FAES_5019.
8. Succinyl-CoA <=> 2-Oxoglutarate. Reaction R01197. No gene is listed for this step.
9. 2-Oxoglutarate <=> Isocitrate. Isocitrate + NADP+ <=> 2-Oxoglutarate + CO2 + NADPH + H+ (R00267, EC 1.1.1.42). Catalysed by isocitrate dehydrogenase: FAES_1546, FAES_1787.
10. Isocitrate <=> cis-Aconitate. Isocitrate <=> cis-Aconitate + H2O (R01900, EC 4.2.1.3). Catalysed by aconitate hydratase A / 2-methylisocitrate dehydratase: FAES_2686.
11. cis-Aconitate <=> Citrate. Citrate <=> cis-Aconitate + H2O (R01325, EC 4.2.1.3). Catalysed by aconitate hydratase A / 2-methylisocitrate dehydratase: FAES_2686.
12. Citrate <=> (3S)-Citryl-CoA. Reaction R01322. No gene is listed for this step.
13. (3S)-Citryl-CoA <=> Oxaloacetate + Acetyl-CoA. Reaction R00354. No gene is listed for this step.

Methylcitrate cycle (module M00982, partly present):
1. Oxaloacetate + Propanoyl-CoA <=> 2-Methylcitrate. Reaction R00931. No gene is listed for this step.
2. 2-Methylcitrate <=> 2-Methyl-trans-aconitate. Reaction R11263. No gene is listed for this step.
3. 2-Methyl-trans-aconitate <=> (Z)-But-2-ene-1,2,3-tricarboxylate. Reaction R11264. No gene is listed for this step.
4. (Z)-But-2-ene-1,2,3-tricarboxylate <=> (2S,3R)-3-Hydroxybutane-1,2,3-tricarboxylate. (2S,3R)-3-Hydroxybutane-1,2,3-tricarboxylate <=> (Z)-But-2-ene-1,2,3-tricarboxylate + H2O (R04425, EC 4.2.1.99). Catalysed by aconitate hydratase A / 2-methylisocitrate dehydratase: FAES_2686.
5. (2S,3R)-3-Hydroxybutane-1,2,3-tricarboxylate <=> Succinate. Reaction R00409. No gene is listed for this step.
6. Succinate <=> Fumarate. Reaction R02164 (FAES_0572, FAES_0571, FAES_0573), as in step 6 of module M00173.
7. Fumarate <=> (S)-Malate. Reaction R01082 (FAES_2902), as in step 5 of module M00173.
8. (S)-Malate <=> Oxaloacetate. Reaction R00342 (FAES_4618), as in step 4 of module M00173. Alternatively: (S)-Malate + Quinone <=> Oxaloacetate + Hydroquinone (R00361, EC 1.1.5.4). Catalysed by malate dehydrogenase (quinone): FAES_2911.

Coenzyme M biosynthesis (module M00358, partly present):
1. Phosphoenolpyruvate <=> (2R)-O-Phospho-3-sulfolactate. (2R)-O-Phospho-3-sulfolactate <=> Sulfite + Phosphoenolpyruvate (R07476, EC 4.4.1.19). Catalysed by phosphosulfolactate synthase: FAES_0308.
2. (2R)-O-Phospho-3-sulfolactate <=> (2R)-3-Sulfolactate. (2R)-O-Phospho-3-sulfolactate + H2O <=> (2R)-3-Sulfolactate + Orthophosphate (R05789, EC 3.1.3.71). Catalysed by 2-phosphosulfolactate phosphatase: FAES_0026.
3. (2R)-3-Sulfolactate <=> 3-Sulfopyruvate. (2R)-3-Sulfolactate + NAD+ <=> 3-Sulfopyruvate + NADH + H+ (R07136, EC 1.1.1.37). Catalysed by malate dehydrogenase: FAES_4618.
4. 3-Sulfopyruvate <=> Sulfoacetaldehyde. Reaction R05774. No gene is listed for this step.
5. Sulfoacetaldehyde <=> Coenzyme M. Reaction R09153. No gene is listed for this step.

Assimilatory sulfate reduction, sulfate => H2S (module M00176, partly present):
1. Sulfate <=> Adenylyl sulfate. ATP + Sulfate <=> Diphosphate + Adenylyl sulfate (R00529, EC 2.7.7.4). Catalysed by sulfate adenylyltransferase subunit 1: FAES_4144; sulfate adenylyltransferase subunit 2: FAES_4141.
2. Adenylyl sulfate <=> 3'-Phosphoadenylyl sulfate. Reaction R00509. No gene is listed for this step.
3. 3'-Phosphoadenylyl sulfate <=> Sulfite. Thioredoxin + 3'-Phosphoadenylyl sulfate <=> Thioredoxin disulfide + Sulfite + Adenosine 3',5'-bisphosphate (R02021, EC 1.8.4.8). Catalysed by phosphoadenosine phosphosulfate reductase: FAES_4140.
4. Sulfite <=> Hydrogen sulfide. Hydrogen sulfide + 6 Oxidized ferredoxin + 3 H2O <=> Sulfite + 6 Reduced ferredoxin + 6 H+ (R00859, EC 1.8.7.1). Catalysed by sulfite reductase (ferredoxin): FAES_2642.

Assimilatory nitrate reduction, nitrate => ammonia (module M00531, partly present):
1. Nitrate <=> Nitrite. Nitrite + H2O + 2 Oxidized ferredoxin <=> Nitrate + 2 Reduced ferredoxin (R00791, EC 1.7.7.2). Catalysed by ferredoxin-nitrate reductase: FAES_4323.
2. Nitrite <=> Ammonia. Ammonia + 3 NAD+ + 2 H2O <=> Nitrite + 3 NADH + 3 H+ (R00787, EC 1.7.1.15). Catalysed by nitrite reductase (NADH) large subunit: FAES_4327; nitrite reductase (NADH) small subunit: FAES_4328.

Further reactions:
  Acetyl-CoA <=> Malonyl-CoA. ATP + Acetyl-CoA + HCO3- <=> ADP + Orthophosphate + Malonyl-CoA (R00742, EC 6.4.1.2). Catalysed by acetyl-CoA carboxylase, biotin carboxylase subunit: FAES_0951; acetyl-CoA carboxylase carboxyl transferase subunit alpha: FAES_2093; acetyl-CoA carboxylase carboxyl transferase subunit beta: FAES_0906; acetyl-CoA carboxylase biotin carboxyl carrier protein: FAES_0950.
  3-Hydroxypropionyl-CoA <=> Propenoyl-CoA. 3-Hydroxypropionyl-CoA <=> Propenoyl-CoA + H2O (R03045, EC 4.2.1.17). Catalysed by 3-hydroxyacyl-CoA dehydrogenase / enoyl-CoA hydratase / 3-hydroxybutyryl-CoA epimerase: FAES_1608.
  Propanoyl-CoA <=> (S)-Methylmalonyl-CoA. ATP + Propanoyl-CoA + HCO3- <=> ADP + Orthophosphate + (S)-Methylmalonyl-CoA (R01859, EC 6.4.1.3). Catalysed by propionyl-CoA carboxylase beta subunit: FAES_2546.
  (S)-Methylmalonyl-CoA <=> (R)-Methylmalonyl-CoA. (R)-Methylmalonyl-CoA <=> (S)-Methylmalonyl-CoA (R02765, EC 5.1.99.1). Catalysed by methylmalonyl-CoA/ethylmalonyl-CoA epimerase: FAES_5021.
  (R)-Methylmalonyl-CoA <=> Succinyl-CoA (R00833, EC 5.4.99.2). Catalysed by methylmalonyl-CoA mutase: FAES_0665, mutA (FAES_5495).
  Crotonoyl-CoA <=> (S)-3-Hydroxybutanoyl-CoA. (S)-3-Hydroxybutanoyl-CoA <=> Crotonoyl-CoA + H2O (R03026, EC 4.2.1.17). Catalysed by 3-hydroxyacyl-CoA dehydrogenase / enoyl-CoA hydratase / 3-hydroxybutyryl-CoA epimerase: FAES_1608.
  (S)-3-Hydroxybutanoyl-CoA <=> Acetoacetyl-CoA. (S)-3-Hydroxybutanoyl-CoA + NAD+ <=> Acetoacetyl-CoA + NADH + H+ (R01975, EC 1.1.1.35). Catalysed by 3-hydroxyacyl-CoA dehydrogenase / enoyl-CoA hydratase / 3-hydroxybutyryl-CoA epimerase: FAES_1608; 3-hydroxyacyl-CoA dehydrogenase: FAES_0579.
  Acetoacetyl-CoA <=> Acetyl-CoA. 2 Acetyl-CoA <=> CoA + Acetoacetyl-CoA (R00238, EC 2.3.1.16, 2.3.1.9). Catalysed by acetyl-CoA C-acetyltransferase: FAES_1605, FAES_3365; acetyl-CoA acyltransferase: FAES_0227.
  Catechol <=> 2-Hydroxymuconate semialdehyde. Catechol + Oxygen <=> 2-Hydroxymuconate semialdehyde (R00816, EC 1.13.11.2). Catalysed by catechol 2,3-dioxygenase: FAES_5291.
  4-Methylcatechol <=> 2-Hydroxy-5-methyl-cis,cis-muconic semialdehyde. 4-Methylcatechol + Oxygen <=> 2-Hydroxy-5-methyl-cis,cis-muconic semialdehyde (R05295, EC 1.13.11.2). Catalysed by catechol 2,3-dioxygenase: FAES_5291.
  (2S)-Ethylmalonyl-CoA <=> (2R)-Ethylmalonyl-CoA (R09979, EC 5.1.99.1). Catalysed by methylmalonyl-CoA/ethylmalonyl-CoA epimerase: FAES_5021.
  Oxaloacetate + Acetyl-CoA <=> Citrate. Citrate + CoA <=> Acetyl-CoA + H2O + Oxaloacetate (R00351, EC 2.3.3.1). Catalysed by citrate synthase: FAES_0822.
  Isocitrate <=> Oxalosuccinate. Isocitrate + NADP+ <=> Oxalosuccinate + NADPH + H+ (R01899, EC 1.1.1.42). Catalysed by isocitrate dehydrogenase: FAES_1546, FAES_1787.
  Oxalosuccinate <=> 2-Oxoglutarate. Oxalosuccinate <=> 2-Oxoglutarate + CO2 (R00268, EC 1.1.1.42). Catalysed by isocitrate dehydrogenase: FAES_1546, FAES_1787.
  2-Oxoglutarate <=> L-Glutamate. L-Glutamate + NADP+ + H2O <=> 2-Oxoglutarate + Ammonia + NADPH + H+ (R00248, EC 1.4.1.13, 1.4.1.3). Catalysed by glutamate dehydrogenase (NAD(P)+): FAES_1526; glutamate synthase (NADPH) large chain: FAES_3350; glutamate synthase (NADPH) small chain: FAES_3351.
  (S)-2-Hydroxyglutarate <=> 2-Oxoglutarate. (S)-2-Hydroxyglutarate + Quinone <=> 2-Oxoglutarate + Hydroquinone (R12217, EC 1.1.5.13). Catalysed by (S)-2-hydroxyglutarate dehydrogenase: FAES_3594.
  Glutaryl-CoA <=> Crotonoyl-CoA. Glutaryl-CoA + Electron-transferring flavoprotein <=> Crotonoyl-CoA + Reduced electron-transferring flavoprotein + CO2 (R02488, EC 1.3.8.6). Catalysed by glutaryl-CoA dehydrogenase: FAES_2724.
  L-2-Aminoadipate 6-semialdehyde <=> L-2-Aminoadipate (R13037). Catalysed by L-aminoadipate-semialdehyde dehydrogenase: FAES_2975.
  Glycine <=> L-Serine. 5,10-Methylenetetrahydrofolate + Glycine + H2O <=> Tetrahydrofolate + L-Serine (R00945, EC 2.1.2.1). Catalysed by glycine hydroxymethyltransferase: FAES_1241.
  D-Glycerate <=> 2-Phospho-D-glycerate. D-Glycerate + ATP <=> 2-Phospho-D-glycerate + ADP (R08572, EC 2.7.1.165). Catalysed by glycerate 2-kinase: FAES_3335.
  2-Phospho-D-glycerate <=> Phosphoenolpyruvate. 2-Phospho-D-glycerate <=> Phosphoenolpyruvate + H2O (R00658, EC 4.2.1.11). Catalysed by enolase 1/2/3: FAES_1210.
  Phenylacetyl-CoA <=> 2-(1,2-Epoxy-1,2-dihydrophenyl)acetyl-CoA. Phenylacetyl-CoA + Oxygen + NADPH + H+ <=> 2-(1,2-Epoxy-1,2-dihydrophenyl)acetyl-CoA + H2O + NADP+ (R09838, EC 1.14.13.149). Catalysed by ring-1,2-phenylacetyl-CoA epoxidase subunit PaaE: FAES_0616.
  2-(1,2-Epoxy-1,2-dihydrophenyl)acetyl-CoA <=> 2-Oxepin-2(3H)-ylideneacetyl-CoA (R09837, EC 5.3.3.18). Catalysed by 2-(1,2-epoxy-1,2-dihydrophenyl)acetyl-CoA isomerase: FAES_2421.
  3-Oxo-5,6-dehydrosuberyl-CoA <=> 5-Carboxy-2-pentenoyl-CoA. 3-Oxo-5,6-dehydrosuberyl-CoA + CoA <=> 5-Carboxy-2-pentenoyl-CoA + Acetyl-CoA (R09839, EC 2.3.1.223). Catalysed by 2-(1,2-epoxy-1,2-dihydrophenyl)acetyl-CoA isomerase: FAES_2421.
  5-Carboxy-2-pentenoyl-CoA <=> (3S)-3-Hydroxyadipyl-CoA. 5-Carboxy-2-pentenoyl-CoA + H2O <=> (3S)-3-Hydroxyadipyl-CoA (R06942, EC 4.2.1.17). Catalysed by 3-hydroxyacyl-CoA dehydrogenase / enoyl-CoA hydratase / 3-hydroxybutyryl-CoA epimerase: FAES_1608.
  (3S)-3-Hydroxyadipyl-CoA <=> 3-Oxoadipyl-CoA. (3S)-3-Hydroxyadipyl-CoA + NAD+ <=> 3-Oxoadipyl-CoA + NADH + H+ (R06941, EC 1.1.1.35). Catalysed by 3-hydroxyacyl-CoA dehydrogenase / enoyl-CoA hydratase / 3-hydroxybutyryl-CoA epimerase: FAES_1608.
  3-Oxoadipyl-CoA <=> Succinyl-CoA. Succinyl-CoA + Acetyl-CoA <=> CoA + 3-Oxoadipyl-CoA (R00829, EC 2.3.1.16). Catalysed by acetyl-CoA acyltransferase: FAES_0227.
  Acetate <=> Acetyl-CoA. ATP + Acetate + CoA <=> AMP + Diphosphate + Acetyl-CoA (R00235, EC 6.2.1.1). Catalysed by acetyl-CoA synthetase: FAES_2797.
  10-Formyltetrahydrofolate <=> 5,10-Methenyltetrahydrofolate. 5,10-Methenyltetrahydrofolate + H2O <=> 10-Formyltetrahydrofolate + H+ (R01655, EC 3.5.4.9). Catalysed by methylenetetrahydrofolate dehydrogenase (NADP+) / methenyltetrahydrofolate cyclohydrolase: FAES_2775.
  5,10-Methenyltetrahydrofolate <=> 5,10-Methylenetetrahydrofolate. 5,10-Methylenetetrahydrofolate + NADP+ <=> 5,10-Methenyltetrahydrofolate + NADPH (R01220, EC 1.5.1.5). Catalysed by methylenetetrahydrofolate dehydrogenase (NADP+) / methenyltetrahydrofolate cyclohydrolase: FAES_2775.
  5,10-Methylenetetrahydrofolate <=> 5-Methyltetrahydrofolate. 5-Methyltetrahydrofolate + NAD+ <=> 5,10-Methylenetetrahydrofolate + NADH + H+ (R07168, EC 1.5.1.54). Catalysed by methylenetetrahydrofolate reductase (NADH): FAES_3703.
  D-Galactonate <=> 2-Dehydro-3-deoxy-D-galactonate. D-Galactonate <=> 2-Dehydro-3-deoxy-D-galactonate + H2O (R03033, EC 4.2.1.6). Catalysed by galactonate dehydratase: FAES_4319.
  L-Aspartate <=> 4-Phospho-L-aspartate. ATP + L-Aspartate <=> ADP + 4-Phospho-L-aspartate (R00480, EC 2.7.2.4). Catalysed by aspartate kinase: FAES_1179, FAES_5227; bifunctional aspartokinase / homoserine dehydrogenase 1: FAES_1445.
  4-Phospho-L-aspartate <=> L-Aspartate 4-semialdehyde. L-Aspartate 4-semialdehyde + Orthophosphate + NADP+ <=> 4-Phospho-L-aspartate + NADPH + H+ (R02291, EC 1.2.1.11). Catalysed by aspartate-semialdehyde dehydrogenase: FAES_0567.
  L-Ribulose 5-phosphate <=> D-Xylulose 5-phosphate (R05850, EC 5.1.3.4). Catalysed by L-ribulose-5-phosphate 4-epimerase: araD (FAES_2720).
  D-Fructose 6-phosphate <=> D-Fructose 1,6-bisphosphate. ATP + D-Fructose 6-phosphate <=> ADP + D-Fructose 1,6-bisphosphate (R00756, EC 2.7.1.11). Catalysed by 6-phosphofructokinase 1: FAES_0429; 6-phosphofructokinase 2: FAES_0406.
  Oxaloacetate <=> Phosphoenolpyruvate. ATP + Oxaloacetate <=> ADP + Phosphoenolpyruvate + CO2 (R00341, EC 4.1.1.49). Catalysed by phosphoenolpyruvate carboxykinase (ATP): pckA (FAES_5257).
  (S)-Malate <=> Pyruvate + CO2. (S)-Malate + NADP+ <=> Pyruvate + CO2 + NADPH + H+ (R00216, EC 1.1.1.40). Catalysed by malate dehydrogenase (oxaloacetate-decarboxylating)(NADP+): FAES_2931.
  Thiosulfate <=> Tetrathionate. 2 Thiosulfate + Decylubiquinone <=> Tetrathionate + Decylubiquinol (R07177, EC 1.8.5.2). Catalysed by thiosulfate dehydrogenase (quinone) large subunit: FAES_5084.
  Thiosulfate <=> Sulfate. Thiosulfate + 5 H2O + 8 Ferricytochrome c <=> 2 Sulfate + 8 Ferrocytochrome c + 10 H+ (R10151). Catalysed by sulfane dehydrogenase subunit SoxC: FAES_1990; S-disulfanyl-L-cysteine oxidoreductase SoxD: FAES_1991.
  Acetaldehyde <=> Acetate. Acetaldehyde + NAD+ + H2O <=> Acetate + NADH + H+ (R00710, EC 1.2.1.3). Catalysed by aldehyde dehydrogenase (NAD+): alkH (FAES_3829).
  Acetaldehyde <=> Acetate. Acetaldehyde + NADP+ + H2O <=> Acetate + NADPH + H+ (R00711, EC 1.2.1.-). Catalysed by aldehyde dehydrogenase: FAES_3117.
  Fumarate + Acetoacetate <=> 4-Fumarylacetoacetate. Acetoacetate + Fumarate <=> 4-Fumarylacetoacetate + H2O (R01364, EC 3.7.1.2). Catalysed by fumarylacetoacetase: fahA (FAES_3679).
  Pyruvate <=> Phosphoenolpyruvate. ATP + Pyruvate <=> ADP + Phosphoenolpyruvate (R00200, EC 2.7.1.40). Catalysed by pyruvate kinase: FAES_0835.
  Pyruvate <=> Acetyl-CoA. Pyruvate + CoA + NAD+ <=> Acetyl-CoA + CO2 + NADH + H+ (R00209, EC 1.2.1.104). Catalysed by pyruvate dehydrogenase E1 component subunit alpha: FAES_1145; pyruvate dehydrogenase E1 component subunit beta: FAES_4625; dihydrolipoyl dehydrogenase: FAES_1037, FAES_1864; pyruvate dehydrogenase E2 component (dihydrolipoyllysine-residue acetyltransferase): FAES_2088.
  Pyruvate + Succinate semialdehyde <=> 2,4-Dihydroxyhept-2-enedioate. Succinate semialdehyde + Pyruvate <=> 2,4-Dihydroxyhept-2-enedioate (R01647, EC 4.1.2.52). Catalysed by 4-hydroxy-2-oxoheptanedioate aldolase: FAES_4177.
  L-Glutamate <=> L-Glutamine. 2 L-Glutamate + NADP+ <=> L-Glutamine + 2-Oxoglutarate + NADPH + H+ (R00114, EC 1.4.1.13). Catalysed by glutamate synthase (NADPH) large chain: FAES_3350; glutamate synthase (NADPH) small chain: FAES_3351.
  L-Glutamate <=> 2-Oxoglutarate. L-Glutamate + NAD+ + H2O <=> 2-Oxoglutarate + Ammonia + NADH + H+ (R00243, EC 1.4.1.3). Catalysed by glutamate dehydrogenase (NAD(P)+): FAES_1526.
  2-Oxoglutarate <=> Succinyl-CoA. 2-Oxoglutarate + CoA + NAD+ <=> Succinyl-CoA + CO2 + NADH + H+ (R08549, EC 1.2.1.105). Catalysed by 2-oxoglutarate dehydrogenase E1 component: FAES_1866; dihydrolipoyl dehydrogenase: FAES_1037, FAES_1864; 2-oxoglutarate dehydrogenase E2 component (dihydrolipoamide succinyltransferase): FAES_1865, FAES_2024.
  L-Glutamate <=> L-Glutamyl-tRNA(Glu). tRNA(Glu) + L-Glutamate + ATP <=> L-Glutamyl-tRNA(Glu) + Diphosphate + AMP (R05578, EC 6.1.1.17). Catalysed by glutamyl-tRNA synthetase: FAES_0972, FAES_3906.
